Sulfur metabolism in Bacillus cereus BDRD ST24
Subsystem of AGORA2 Bacillus cereus BDRD ST24, a genome-scale metabolic model of Bacillus cereus BDRD ST24, version 2.01. It holds 12 reactions and 28 genes.

- S-Alkyl-L-cysteine S-oxide <-> 2-aminoacrylic acid + Alkyl sulfenate in the cytosol. S-Alkyl-L-cysteine S-oxide alkyl-sulfenate-lyase, encoded by WP_001175826.1 or BCERE0012_RS20490 or WP_001201908.1 or WP_000122299.1 or BCERE0012_RS23625.
- Menaquinol 8 + Phosphoadenosine phosphosulfate -> 2 H+ + Menaquinone 8 + adenosine 3,5-bismonophosphate(4-) + Sulfite in the cytosol. Adenosine phosphosulfate reductase (Menaquinol) (EC 1.8.4.8), encoded by 526974.3.1935_12.peg.
- 3 Oxidized ferredoxin + 3 H2O + Hydrogen sulfide <-> 3 Reduced ferredoxin + 2 H+ + Sulfite in the cytosol. Sulfite reductase (ferredoxin) (EC 1.8.7.1), encoded by BCERE0012_RS06815.
- 5 H+ + 3 NADPH + Sulfite -> 3 H2O + Hydrogen sulfide + 3 NADP+ in the cytosol. sulfite reductase (NADPH2) (EC 1.8.1.2), encoded by 526974.3.5333_15.peg.
- 2 Reduced glutathione + thiosulfate(2-) <-> Oxidized glutathione + Hydrogen sulfide + Sulfite in the cytosol. Thiosulfate thiol sulfurtransferase, encoded by WP_000973770.1 or BCERE0012_RS21655 or BCERE0012_RS20765 or WP_001020773.1 or WP_000439881.1.
- 2 Aryl thiol + Hydroperoxide <-> H2O + alcohol + Oxidized thiol-containing reductant (R-S-S-R) in the cytosol. thiol-containing-reductant:hydroperoxide oxidoreductase, encoded by WP_000633710.1 or WP_000924420.1.
- Acetoacetate + Coenzyme M + NADP+ <-> CO2 + NADPH + 2-(2-Oxopropylthio)ethanesulfonate in the cytosol. 2-mercaptoethanesulfonate,acetoacetate:NADP+ oxidoreductase, encoded by WP_001288078.1.
- H2O + S-Methyl-3-phospho-1-thio-D-glycerate <-> H+ + S-Methyl-1-thio-D-glycerate + phosphate in the cytosol. S-Methyl-3-phospho-1-thio-D-glycerate phosphohydrolase, encoded by WP_000278485.1 or BCERE0012_RS14195 or BCERE0012_RS10370 or WP_001024243.1.
- phosphate + Sulfoacetaldehyde -> Acetyl phosphate + H+ + Sulfite in the cytosol. Sulfoacetaldehyde acetyltransferase (EC 2.3.3.15), encoded by BCERE0012_RS10935.
- Reduced FMN + O2 + Taurine -> Aminoacetaldehyde + FMN + H2O + H+ + Sulfite in the cytosol. FMN-dependent monooxygenase taurine, encoded by BCERE0012_RS13860 or WP_000422246.1.
- H2O + Phosphoadenosine phosphosulfate + Reduced thioredoxin -> AMP + 2 H+ + phosphate + Sulfite + Oxidized thioredoxin in the cytosol. AMP,sulfite:thioredoxin-disulfide oxidoreductase(adenosine-5-phosphosulfate-forming) (EC 1.8.4.10), encoded by BCERE0012_RS06830 and BCERE0012_RS06830.
- H+ + NADPH + Oxidized thioredoxin <-> NADP+ + Reduced thioredoxin in the cytosol. Thioredoxin reductase (EC 1.8.1.9), encoded by BCERE0012_RS27015 or BCERE0012_RS24765 or BCERE0012_RS07180 or BCERE0012_RS01725.